One subsystem of Lactobacillus plantarum strain P62 (Tjmoutinho/Lactobacillus), a genome-scale metabolic model of Lactiplantibacillus plantarum: 4 reactions and 5 genes.
The model file names no subsystems; reactions are grouped by the subsystem or pathway that their identifiers have in BiGG, VMH, KEGG or MetaCyc, so a group may be only a fragment of its pathway.

reaction | equation | compartment | EC | gene rule | PMID
1D-myo-Inositol 3-phosphate phosphohydrolase | H2O + Inositol 3-phosphate → Phosphate + L-Inositol | cytosol | 3.1.3.25 | 1590_._331_._peg_._2658 | -
myo-Inositol:NAD+ 2-oxidoreductase | NAD + L-Inositol ⇌ NADH + H+ + 2-Inosose | cytosol | 1.1.1.18 | 1590_._331_._peg_._261 | -
ATP:streptomycin 6-phosphotransferase | ATP + Streptomycin ⇌ ADP + Streptomycin 6-phosphate | cytosol | 2.7.1.72 | 1590_._331_._peg_._1419 or 1590_._331_._peg_._2544 | -
ATP:D-glucose 6-phosphotransferase | ATP + D-Glucose ⇌ ADP + H+ + D-glucose-6-phosphate | cytosol | 2.7.1.1, 2.7.1.2 | 1590_._331_._peg_._582 | -

Subsystem: Streptomycin biosynthesis